One subsystem of KBase model GCF_001187845.1, a genome-scale metabolic model of Octadecabacter temperatus: 7 reactions and 4 genes.
The model file names no subsystems; reactions are grouped by the subsystem or pathway that their identifiers have in BiGG, VMH, KEGG or MetaCyc, so a group may be only a fragment of its pathway.

reaction | equation | compartment | EC | gene rule | PMID
Undecaprenyl-diphosphate phosphohydrolase | H2O + Bactoprenyl diphosphate → Phosphate + 2 H+ + Undecaprenylphosphate | cytosol | 3.6.1.27 | OSB_RS15410 | -
UDPMurAc(oyl-L-Ala-D-gamma-Glu-L-Lys-D-Ala-D-Ala):undecaprenyl-phosphate phospho-N-acetylmuramoyl-pentapeptide-transferase | Undecaprenylphosphate + UDPMurAc(oyl-L-Ala-D-gamma-Glu-L-Lys-D-Ala-D-Ala) ⇌ UMP + MurAc(oyl-L-Ala-D-gamma-Glu-L-Lys-D-Ala-D-Ala)-diphospho- undecaprenol | cytosol | 2.7.8.13 | OSB_RS05400 | -
UDP-N-acetylmuramoyl-L-alanyl-gamma-D-glutamyl-meso-2,6-diaminopimeloyl-D-alanyl-D-alanine:undecaprenyl-phosphate phospho-N-acetylmuramoyl-pentapeptide-transferase | Undecaprenylphosphate + UDP-N-acetylmuramoyl-L-alanyl-D-glutamyl-6-carboxy-L-lysyl-D-alanyl- D-alanine ⇌ UMP + Undecaprenyl-diphospho-N-acetylmuramoyl-L-alanyl-D-glutamyl-meso-2-6-diaminopimeloyl-D-alanyl-D-alanine | cytosol | 2.7.8.13 | OSB_RS05400 | -
UDP-N-acetyl-D-glucosamine:undecaprenyl-diphospho-N-acetylmuramoyl-L-alanyl-gamma-D-glutamyl-meso-2,6-diaminopimeloyl-D-alanyl-D-alanine 4-beta-N-acetylglucosaminlytransferase | UDP-N-acetylglucosamine + Undecaprenyl-diphospho-N-acetylmuramoyl-L-alanyl-D-glutamyl-meso-2-6-diaminopimeloyl-D-alanyl-D-alanine ⇌ UDP + Undecaprenyl-diphospho-N-acetylmuramoyl--N-acetylglucosamine-L-ala-D-glu-meso-2-6-diaminopimeloyl-D-ala-D-ala | cytosol | 2.4.1.227 | OSB_RS05430 | -
Undecaprenyl-diphospho-N-acetylmuramoyl-(N-acetylglucosamine)- | ATP + NH3 + Undecaprenyl-diphospho-N-acetylmuramoyl--N-acetylglucosamine-L-ala-D-glu-meso-2-6-diaminopimeloyl-D-ala-D-ala → ADP + Phosphate + H+ + Undecaprenyl-diphospho-N-acetylmuramoyl-(N-acetylglucosamine)-L-alanyl-D-glutaminyl-meso-2,6-diaminopimeloyl-D-alanyl-D-alanine | cytosol | 6.3.1.2 | OSB_RS09735 | -
UDP-N-acetyl-D-glucosamine:N-acetyl-alpha-D-muramyl(oyl-L-Ala-gamma-D-Glu-L-Lys-D-Ala-D-Ala)-diphosphoundecaprenol 4-beta-N-acetylglucosaminlytransferase | UDP-N-acetylglucosamine + MurAc(oyl-L-Ala-D-gamma-Glu-L-Lys-D-Ala-D-Ala)-diphospho- undecaprenol ⇌ UDP + Undecaprenyl-diphospho-N-acetylmuramoyl-(N-acetylglucosamine)-L-alanyl-gamma-D-glutamyl-L-lysyl-D-alanyl-D-alanine | cytosol | 2.4.1.227 | OSB_RS05430 | -
Undecaprenyl-diphospho-N-acetylmuramoyl-(N-acetylglucosamine)-L-alanyl-gamma-D-glutamyl-L-lysyl-D-alanyl-D-alanine:ammonia ligase (ADP-forming) | ATP + NH3 + Undecaprenyl-diphospho-N-acetylmuramoyl-(N-acetylglucosamine)-L-alanyl-gamma-D-glutamyl-L-lysyl-D-alanyl-D-alanine → ADP + Phosphate + H+ + Undecaprenyl-diphospho-N-acetylmuramoyl-(N-acetylglucosamine)-L-alanyl-D-isoglutaminyl-L-lysyl-D-alanyl-D-alanine | cytosol | 6.3.5.- | OSB_RS09735 | -

Genes: OSB_RS05430, OSB_RS05400, OSB_RS09735, OSB_RS15410

Subsystem: Peptidoglycan biosynthesis